Purine metabolism - Bacillus sp. WP8
KEGG pathway bacw00230
Organism: Bacillus sp. WP8 (Prokaryotes > Bacteria > Bacilli > Bacillus)
Genes are placed on KEGG's reference pathway by orthology. The organism may not use every step.
Class: Metabolism > Nucleotide metabolism

De novo purine biosynthesis, PRPP + glutamine => IMP (module M00048, complete in this genome):
(1) 5-Phospho-alpha-D-ribose 1-diphosphate + L-Glutamine => 5-Phosphoribosylamine. 5-Phosphoribosylamine + Diphosphate + L-Glutamate <=> L-Glutamine + 5-Phospho-alpha-D-ribose 1-diphosphate + H2O (R01072, EC 2.4.2.14). Catalysed by amidophosphoribosyltransferase: QR42_03255.
(2) 5-Phosphoribosylamine => 5'-Phosphoribosylglycinamide. ATP + 5-Phosphoribosylamine + Glycine <=> ADP + Orthophosphate + 5'-Phosphoribosylglycinamide (R04144, EC 6.3.4.13). Catalysed by phosphoribosylamine---glycine ligase: QR42_03275.
(3) 5'-Phosphoribosylglycinamide => 5'-Phosphoribosyl-N-formylglycinamide. 10-Formyltetrahydrofolate + 5'-Phosphoribosylglycinamide <=> Tetrahydrofolate + 5'-Phosphoribosyl-N-formylglycinamide (R04325, EC 2.1.2.2). Catalysed by phosphoribosylglycinamide formyltransferase 1: QR42_03265.
(4) 5'-Phosphoribosyl-N-formylglycinamide => 2-(Formamido)-N1-(5'-phosphoribosyl)acetamidine. ATP + 5'-Phosphoribosyl-N-formylglycinamide + L-Glutamine + H2O <=> ADP + Orthophosphate + 2-(Formamido)-N1-(5'-phosphoribosyl)acetamidine + L-Glutamate (R04463, EC 6.3.5.3). Catalysed by phosphoribosylformylglycinamidine synthase subunit PurS: QR42_03240; phosphoribosylformylglycinamidine synthase subunit PurQ / glutaminase: QR42_03245; phosphoribosylformylglycinamidine synthase subunit PurL: QR42_03250.
(5) 2-(Formamido)-N1-(5'-phosphoribosyl)acetamidine => Aminoimidazole ribotide. ATP + 2-(Formamido)-N1-(5'-phosphoribosyl)acetamidine <=> ADP + Orthophosphate + Aminoimidazole ribotide (R04208, EC 6.3.3.1). Catalysed by phosphoribosylformylglycinamidine cyclo-ligase: QR42_03260.
(6) Aminoimidazole ribotide => 5-Carboxyamino-1-(5-phospho-D-ribosyl)imidazole. ATP + Aminoimidazole ribotide + HCO3- <=> ADP + Orthophosphate + 5-Carboxyamino-1-(5-phospho-D-ribosyl)imidazole (R07404, EC 6.3.4.18). Catalysed by 5-(carboxyamino)imidazole ribonucleotide synthase: QR42_03225.
(7) 5-Carboxyamino-1-(5-phospho-D-ribosyl)imidazole <=> 1-(5-Phospho-D-ribosyl)-5-amino-4-imidazolecarboxylate (R07405, EC 5.4.99.18). Catalysed by 5-(carboxyamino)imidazole ribonucleotide mutase: QR42_03220.
(8) 1-(5-Phospho-D-ribosyl)-5-amino-4-imidazolecarboxylate <=> 1-(5'-Phosphoribosyl)-5-amino-4-(N-succinocarboxamide)-imidazole. ATP + 1-(5-Phospho-D-ribosyl)-5-amino-4-imidazolecarboxylate + L-Aspartate <=> ADP + Orthophosphate + 1-(5'-Phosphoribosyl)-5-amino-4-(N-succinocarboxamide)-imidazole (R04591, EC 6.3.2.6). Catalysed by phosphoribosylaminoimidazole-succinocarboxamide synthase: QR42_03235.
(9) 1-(5'-Phosphoribosyl)-5-amino-4-(N-succinocarboxamide)-imidazole <=> 1-(5'-Phosphoribosyl)-5-amino-4-imidazolecarboxamide. 1-(5'-Phosphoribosyl)-5-amino-4-(N-succinocarboxamide)-imidazole <=> Fumarate + 1-(5'-Phosphoribosyl)-5-amino-4-imidazolecarboxamide (R04559, EC 4.3.2.2). Catalysed by adenylosuccinate lyase: QR42_03230.
(10) 1-(5'-Phosphoribosyl)-5-amino-4-imidazolecarboxamide => 1-(5'-Phosphoribosyl)-5-formamido-4-imidazolecarboxamide. 10-Formyltetrahydrofolate + 1-(5'-Phosphoribosyl)-5-amino-4-imidazolecarboxamide <=> Tetrahydrofolate + 1-(5'-Phosphoribosyl)-5-formamido-4-imidazolecarboxamide (R04560, EC 2.1.2.3). Catalysed by phosphoribosylaminoimidazolecarboxamide formyltransferase / IMP cyclohydrolase: purH (QR42_03270).
(11) 1-(5'-Phosphoribosyl)-5-formamido-4-imidazolecarboxamide <=> IMP. IMP + H2O <=> 1-(5'-Phosphoribosyl)-5-formamido-4-imidazolecarboxamide (R01127, EC 3.5.4.10). Catalysed by phosphoribosylaminoimidazolecarboxamide formyltransferase / IMP cyclohydrolase: purH.

Guanine ribonucleotide biosynthesis, IMP => GDP,GTP (module M00050, complete in this genome):
(1) IMP => Xanthosine 5'-phosphate. IMP + NAD+ + H2O <=> Xanthosine 5'-phosphate + NADH + H+ (R01130, EC 1.1.1.205). Catalysed by IMP dehydrogenase: QR42_00070.
(2) Xanthosine 5'-phosphate => GMP. ATP + Xanthosine 5'-phosphate + Ammonia <=> AMP + Diphosphate + GMP (R01230, EC 6.3.5.2). Catalysed by GMP synthase (glutamine-hydrolysing): QR42_03130. Alternatively: ATP + Xanthosine 5'-phosphate + L-Glutamine + H2O <=> AMP + Diphosphate + GMP + L-Glutamate (R01231, EC 6.3.5.2). Catalysed by GMP synthase (glutamine-hydrolysing): QR42_03130.
(3) GMP <=> GDP. ATP + GMP <=> ADP + GDP (R00332, EC 2.7.4.8). Catalysed by guanylate kinase: QR42_07495.
(4) GDP <=> GTP. ATP + GDP <=> ADP + GTP (R00330, EC 2.7.4.6). Catalysed by nucleoside-diphosphate kinase: QR42_10160.

Adenine ribonucleotide biosynthesis, IMP => ADP,ATP (module M00049, complete in this genome):
(1) IMP => N6-(1,2-Dicarboxyethyl)-AMP. GTP + IMP + L-Aspartate <=> GDP + Orthophosphate + N6-(1,2-Dicarboxyethyl)-AMP (R01135, EC 6.3.4.4). Catalysed by adenylosuccinate synthase: QR42_18445.
(2) N6-(1,2-Dicarboxyethyl)-AMP => AMP. N6-(1,2-Dicarboxyethyl)-AMP <=> Fumarate + AMP (R01083, EC 4.3.2.2). Catalysed by adenylosuccinate lyase: QR42_03230.
(3) AMP <=> ADP. ATP + AMP <=> 2 ADP (R00127, EC 2.7.4.3). Catalysed by adenylate kinase: QR42_00830.
(4) ADP <=> ATP. ATP + NDP <=> ADP + Nucleoside triphosphate (R00331, EC 2.7.4.6). Catalysed by nucleoside-diphosphate kinase: QR42_10160.

Deoxyribonucleotide biosynthesis, ADP/GDP/CDP/UDP => dATP/dGTP/dCTP/dUTP (module M00053, complete in this genome):
(1) ADP => dADP. dADP + Thioredoxin disulfide + H2O <=> Thioredoxin + ADP (R02017, EC 1.17.4.1). Catalysed by ribonucleoside-diphosphate reductase alpha chain: QR42_08365; ribonucleoside-diphosphate reductase beta chain: QR42_08370.
(2) dADP <=> dATP. ATP + dADP <=> ADP + dATP (R01137, EC 2.7.4.6). Catalysed by nucleoside-diphosphate kinase: QR42_10160.
(3) New starting compound: GDP => dGDP. dGDP + Thioredoxin disulfide + H2O <=> GDP + Thioredoxin (R02019, EC 1.17.4.1). Catalysed by ribonucleoside-diphosphate reductase alpha chain: QR42_08365; ribonucleoside-diphosphate reductase beta chain: QR42_08370.
(4) dGDP <=> dGTP. ATP + dGDP <=> ADP + dGTP (R01857, EC 2.7.4.6). Catalysed by nucleoside-diphosphate kinase: QR42_10160.
(5) New starting compound: CDP => dCDP. dCDP + Thioredoxin disulfide + H2O <=> Thioredoxin + CDP (R02024, EC 1.17.4.1). Catalysed by ribonucleoside-diphosphate reductase alpha chain: QR42_08365; ribonucleoside-diphosphate reductase beta chain: QR42_08370.
(6) dCDP => dCTP. ATP + dCDP <=> ADP + dCTP (R02326, EC 2.7.4.6). Catalysed by nucleoside-diphosphate kinase: QR42_10160.
(7) New starting compound: UDP => dUDP. dUDP + Thioredoxin disulfide + H2O <=> Thioredoxin + UDP (R02018, EC 1.17.4.1). Catalysed by ribonucleoside-diphosphate reductase alpha chain: QR42_08365; ribonucleoside-diphosphate reductase beta chain: QR42_08370.
(8) dUDP => dUTP. ATP + dUDP <=> ADP + dUTP (R02331, EC 2.7.4.6). Catalysed by nucleoside-diphosphate kinase: QR42_10160.

Adenine ribonucleotide degradation, AMP => Urate (module M00958, partly present):
(1) AMP => IMP. Reaction R00181. No gene is listed for this step.
(2) IMP => Inosine. IMP + H2O <=> Inosine + Orthophosphate (R01126, EC 3.1.3.5). Catalysed by 2',3'-cyclic-nucleotide 2'-phosphodiesterase / 3'-nucleotidase / 5'-nucleotidase: cpdB (QR42_03795).
(3) From the substrate of step 1: AMP => Adenosine. AMP + H2O <=> Adenosine + Orthophosphate (R00183, EC 3.1.3.5). Catalysed by 2',3'-cyclic-nucleotide 2'-phosphodiesterase / 3'-nucleotidase / 5'-nucleotidase: cpdB.
(4) Adenosine => Inosine. Adenosine + H2O <=> Inosine + Ammonia (R01560, EC 3.5.4.4). Catalysed by purine-nucleoside/S-methyl-5'-thioadenosine phosphorylase / adenosine deaminase: QR42_07340.
(5) Inosine <=> Hypoxanthine. Inosine + Orthophosphate <=> Hypoxanthine + alpha-D-Ribose 1-phosphate (R01863, EC 2.4.2.1). Catalysed by purine-nucleoside phosphorylase: QR42_10525; purine-nucleoside phosphorylase: QR42_09585; purine-nucleoside/S-methyl-5'-thioadenosine phosphorylase / adenosine deaminase: QR42_07340.
(6) Hypoxanthine => Xanthine. Reaction R01768 or R01769. No gene is listed for this step.
(7) Xanthine => Urate. Reaction R02103 or R02107. No gene is listed for this step.

Guanine ribonucleotide degradation, GMP => Urate (module M00959, partly present):
(1) GMP => Guanosine. GMP + H2O <=> Guanosine + Orthophosphate (R01227, EC 3.1.3.5). Catalysed by 2',3'-cyclic-nucleotide 2'-phosphodiesterase / 3'-nucleotidase / 5'-nucleotidase: cpdB.
(2) Guanosine <=> Guanine. Guanosine + Orthophosphate <=> Guanine + alpha-D-Ribose 1-phosphate (R02147, EC 2.4.2.1). Catalysed by purine-nucleoside phosphorylase: QR42_10525; purine-nucleoside phosphorylase: QR42_09585; purine-nucleoside/S-methyl-5'-thioadenosine phosphorylase / adenosine deaminase: QR42_07340.
(3) Guanine => Xanthine. Guanine + H2O <=> Xanthine + Ammonia (R01676, EC 3.5.4.3). Catalysed by guanine deaminase: QR42_06265.
(4) Xanthine => Urate. Reaction R02103 or R02107. No gene is listed for this step.

Further reactions:
  D-Ribose 5-phosphate => 5-Phospho-alpha-D-ribose 1-diphosphate. ATP + D-Ribose 5-phosphate <=> AMP + 5-Phospho-alpha-D-ribose 1-diphosphate (R01049, EC 2.7.6.1). Catalysed by ribose-phosphate pyrophosphokinase: QR42_00320.
  1-(5'-Phosphoribosyl)-5-amino-4-imidazolecarboxamide <=> 5-Amino-4-imidazolecarboxyamide. 1-(5'-Phosphoribosyl)-5-amino-4-imidazolecarboxamide + Diphosphate <=> 5-Amino-4-imidazolecarboxyamide + 5-Phospho-alpha-D-ribose 1-diphosphate (R04378, EC 2.4.2.7). Catalysed by adenine phosphoribosyltransferase: QR42_12160.
  Adenine => Hypoxanthine. Adenine + H2O <=> Hypoxanthine + Ammonia (R01244, EC 3.5.4.2). Catalysed by adenine deaminase: QR42_03320, QR42_06885.
  Hypoxanthine => IMP. IMP + Diphosphate <=> Hypoxanthine + 5-Phospho-alpha-D-ribose 1-diphosphate (R01132, EC 2.4.2.8). Catalysed by hypoxanthine phosphoribosyltransferase: QR42_00415.
  Adenine <=> Deoxyadenosine. Deoxyadenosine + Orthophosphate <=> Adenine + 2-Deoxy-D-ribose 1-phosphate (R02557, EC 2.4.2.1). Catalysed by purine-nucleoside phosphorylase: QR42_10525; purine-nucleoside phosphorylase: QR42_09585.
  Deoxyadenosine => dAMP. ATP + Deoxyadenosine <=> ADP + dAMP (R02089, EC 2.7.1.76). Catalysed by deoxyadenosine/deoxycytidine kinase: QR42_00110.
  dAMP <=> dADP. ATP + dAMP <=> ADP + dADP (R01547, EC 2.7.4.3). Catalysed by adenylate kinase: QR42_00830.
  dAMP <=> Deoxyadenosine. dAMP + H2O <=> Deoxyadenosine + Orthophosphate (R02088, EC 3.1.3.5). Catalysed by 2',3'-cyclic-nucleotide 2'-phosphodiesterase / 3'-nucleotidase / 5'-nucleotidase: cpdB.
  Deoxyinosine <=> Hypoxanthine. Deoxyinosine + Orthophosphate <=> Hypoxanthine + 2-Deoxy-D-ribose 1-phosphate (R02748, EC 2.4.2.1). Catalysed by purine-nucleoside phosphorylase: QR42_10525; purine-nucleoside phosphorylase: QR42_09585.
  AMP <=> Adenine. AMP + Diphosphate <=> Adenine + 5-Phospho-alpha-D-ribose 1-diphosphate (R00190, EC 2.4.2.7). Catalysed by adenine phosphoribosyltransferase: QR42_12160.
  Adenosine <=> Adenine. Adenosine + Orthophosphate <=> Adenine + alpha-D-Ribose 1-phosphate (R01561, EC 2.4.2.1). Catalysed by purine-nucleoside phosphorylase: QR42_10525; purine-nucleoside phosphorylase: QR42_09585; purine-nucleoside/S-methyl-5'-thioadenosine phosphorylase / adenosine deaminase: QR42_07340.
  Xanthine => Xanthosine 5'-phosphate. Xanthosine 5'-phosphate + Diphosphate <=> Xanthine + 5-Phospho-alpha-D-ribose 1-diphosphate (R02142, EC 2.4.2.22, 2.4.2.8). Catalysed by hypoxanthine phosphoribosyltransferase: QR42_00415; xanthine phosphoribosyltransferase: QR42_09875.
  Xanthosine 5'-phosphate => Xanthosine. Xanthosine 5'-phosphate + H2O <=> Xanthosine + Orthophosphate (R02719, EC 3.1.3.5). Catalysed by 2',3'-cyclic-nucleotide 2'-phosphodiesterase / 3'-nucleotidase / 5'-nucleotidase: cpdB.
  Xanthosine <=> Xanthine. Xanthosine + Orthophosphate <=> Xanthine + alpha-D-Ribose 1-phosphate (R02297, EC 2.4.2.1). Catalysed by purine-nucleoside phosphorylase: QR42_10525; purine-nucleoside phosphorylase: QR42_09585.
  (S)-Ureidoglycine => Glycine + Oxalureate. (S)-Ureidoglycine + Glyoxylate <=> Glycine + Oxalureate (R10908, EC 2.6.1.112). Catalysed by (S)-ureidoglycine---glyoxylate transaminase: QR42_14715.
  P1,P4-Bis(5'-adenosyl)tetraphosphate => ADP. P1,P4-Bis(5'-adenosyl)tetraphosphate + H2O <=> 2 ADP (R00125, EC 3.6.1.41). Catalysed by bis(5'-nucleosyl)-tetraphosphatase (symmetrical): QR42_11590.
  Guanine => GMP. GMP + Diphosphate <=> Guanine + 5-Phospho-alpha-D-ribose 1-diphosphate (R01229, EC 2.4.2.22, 2.4.2.8). Catalysed by hypoxanthine phosphoribosyltransferase: QR42_00415; xanthine phosphoribosyltransferase: QR42_09875.
  dGTP => dGMP. dGTP + H2O <=> dGMP + Diphosphate (R01855, EC 3.6.1.-). Catalysed by XTP/dITP diphosphohydrolase: QR42_12570.
  dGMP <=> Deoxyguanosine. dGMP + H2O <=> Deoxyguanosine + Orthophosphate (R01968, EC 3.1.3.5). Catalysed by 2',3'-cyclic-nucleotide 2'-phosphodiesterase / 3'-nucleotidase / 5'-nucleotidase: cpdB.
  Deoxyguanosine <=> dGMP. ATP + Deoxyguanosine <=> ADP + dGMP (R01967, EC 2.7.1.113). Catalysed by deoxyguanosine kinase: QR42_00115.
  dGMP <=> dGDP. ATP + dGMP <=> ADP + dGDP (R02090, EC 2.7.4.8). Catalysed by guanylate kinase: QR42_07495.
  N6-Succino-2-amino-2'-deoxyadenylate => dZMP. N6-Succino-2-amino-2'-deoxyadenylate <=> dZMP + Fumarate (R12851, EC 4.3.2.2). Catalysed by adenylosuccinate lyase: QR42_03230.
  dZMP => dZDP. dZMP + ATP <=> dZDP + ADP (R12852, EC 2.7.4.8). Catalysed by guanylate kinase: QR42_07495.
  dZDP => dZTP. dZDP + ATP <=> dZTP + ADP (R12853, EC 2.7.4.6). Catalysed by nucleoside-diphosphate kinase: QR42_10160.
  Deoxyguanosine <=> Guanine. Deoxyguanosine + Orthophosphate <=> Guanine + 2-Deoxy-D-ribose 1-phosphate (R01969, EC 2.4.2.1). Catalysed by purine-nucleoside phosphorylase: QR42_10525; purine-nucleoside phosphorylase: QR42_09585.
  GTP => Guanosine 3'-diphosphate 5'-triphosphate. ATP + GTP <=> AMP + Guanosine 3'-diphosphate 5'-triphosphate (R00429, EC 2.7.6.5). Catalysed by GTP diphosphokinase / guanosine-3',5'-bis(diphosphate) 3'-diphosphatase: QR42_12155; GTP pyrophosphokinase: QR42_05620, QR42_17510.
  Guanosine 3',5'-bis(diphosphate) <=> GDP. Guanosine 3',5'-bis(diphosphate) + H2O <=> GDP + Diphosphate (R00336, EC 3.1.7.2). Catalysed by GTP diphosphokinase / guanosine-3',5'-bis(diphosphate) 3'-diphosphatase: QR42_12155.
  IDP <=> ITP. ATP + IDP <=> ADP + ITP (R00722, EC 2.7.4.6). Catalysed by nucleoside-diphosphate kinase: QR42_10160.
  ITP => IMP. ITP + H2O <=> IMP + Diphosphate (R00720, EC 3.6.1.66). Catalysed by XTP/dITP diphosphohydrolase: QR42_12570.
  ADP-ribose => D-Ribose 5-phosphate. ADP-ribose + H2O <=> AMP + D-Ribose 5-phosphate (R01054, EC 3.6.1.13, 3.6.1.-). Catalysed by ADP-ribose diphosphatase: QR42_10575.
  alpha-D-Ribose 1-phosphate <=> D-Ribose 5-phosphate (R01057, EC 5.4.2.2, 5.4.2.7). Catalysed by phosphoglucomutase: QR42_04615; phosphopentomutase: QR42_10530.
  XTP => Xanthosine 5'-phosphate. XTP + H2O <=> Xanthosine 5'-phosphate + Diphosphate (R02720, EC 3.6.1.66). Catalysed by XTP/dITP diphosphohydrolase: QR42_12570.
  dIDP <=> dITP. ATP + dIDP <=> ADP + dITP (R03530, EC 2.7.4.6). Catalysed by nucleoside-diphosphate kinase: QR42_10160.
  dITP => 2'-Deoxyinosine 5'-phosphate. dITP + H2O <=> 2'-Deoxyinosine 5'-phosphate + Diphosphate (R03531, EC 3.6.1.66). Catalysed by XTP/dITP diphosphohydrolase: QR42_12570.
  2',3'-Cyclic AMP => 3'-AMP. 2',3'-Cyclic AMP + H2O <=> 3'-AMP (R03537, EC 3.1.4.16). Catalysed by 2',3'-cyclic-nucleotide 2'-phosphodiesterase / 3'-nucleotidase / 5'-nucleotidase: cpdB; 2',3'-cyclic-nucleotide 2'-phosphodiesterase: QR42_08225.
  3'-AMP => Adenosine. 3'-AMP + H2O <=> Adenosine + Orthophosphate (R01562, EC 3.1.3.6). Catalysed by 2',3'-cyclic-nucleotide 2'-phosphodiesterase / 3'-nucleotidase / 5'-nucleotidase: cpdB.
  2',3'-Cyclic GMP => Guanosine 3'-phosphate. 2',3'-Cyclic GMP + H2O <=> Guanosine 3'-phosphate (R05135, EC 3.1.4.16). Catalysed by 2',3'-cyclic-nucleotide 2'-phosphodiesterase / 3'-nucleotidase / 5'-nucleotidase: cpdB; 2',3'-cyclic-nucleotide 2'-phosphodiesterase: QR42_08225.
  Guanosine 3'-phosphate => Guanosine. Guanosine 3'-phosphate + H2O <=> Guanosine + Orthophosphate (R02148, EC 3.1.3.6). Catalysed by 2',3'-cyclic-nucleotide 2'-phosphodiesterase / 3'-nucleotidase / 5'-nucleotidase: cpdB.
  Sulfate => Adenylyl sulfate. ATP + Sulfate <=> Diphosphate + Adenylyl sulfate (R00529, EC 2.7.7.4). Catalysed by sulfate adenylyltransferase: sat (QR42_07450).
  Adenylyl sulfate => 3'-Phosphoadenylyl sulfate. ATP + Adenylyl sulfate <=> ADP + 3'-Phosphoadenylyl sulfate (R00509, EC 2.7.1.25). Catalysed by adenylylsulfate kinase: QR42_07455.

Modules complete in this genome:
  De novo purine biosynthesis, PRPP + glutamine => IMP (M00048)
  Adenine ribonucleotide biosynthesis, IMP => ADP,ATP (M00049)
  Guanine ribonucleotide biosynthesis, IMP => GDP,GTP (M00050)
  Deoxyribonucleotide biosynthesis, ADP/GDP/CDP/UDP => dATP/dGTP/dCTP/dUTP (M00053)
  PRPP biosynthesis, ribose-5P => PRPP (M00005)
